# Pentose and glucuronate interconversions - Alteromonas sp. RKMC-009
KEGG pathway alr00040
Organism: Alteromonas sp. RKMC-009 (Prokaryotes > Bacteria > other Gammaproteobacteria > Alteromonas)
Projected from a reference pathway through KEGG orthologs, so not all of it need apply to this organism.
Class: Metabolism > Carbohydrate metabolism

[Glucuronate degradation, glucuronate => pyruvate + glyceraldehyde-3P (module M00061, complete in this genome)]
1) D-Glucuronate <=> D-Fructuronate (R01482, EC 5.3.1.12). Catalysed by glucuronate isomerase: uxaC (DS731_01845).
2) D-Fructuronate <=> D-Mannonate. D-Mannonate + NAD+ <=> D-Fructuronate + NADH + H+ (R02454, EC 1.1.1.57). Catalysed by fructuronate reductase: DS731_01840.
3) D-Mannonate <=> 2-Dehydro-3-deoxy-D-gluconate. D-Mannonate <=> 2-Dehydro-3-deoxy-D-gluconate + H2O (R05606, EC 4.2.1.8). Catalysed by mannonate dehydratase: uxuA (DS731_01585); mannonate dehydratase: DS731_16570.
4) 2-Dehydro-3-deoxy-D-gluconate <=> 2-Dehydro-3-deoxy-6-phospho-D-gluconate. ATP + 2-Dehydro-3-deoxy-D-gluconate <=> ADP + 2-Dehydro-3-deoxy-6-phospho-D-gluconate (R01541, EC 2.7.1.45). Catalysed by 2-dehydro-3-deoxygluconokinase: DS731_01830, DS731_18975.
5) 2-Dehydro-3-deoxy-6-phospho-D-gluconate <=> Pyruvate + D-Glyceraldehyde 3-phosphate. 2-Dehydro-3-deoxy-6-phospho-D-gluconate <=> D-Glyceraldehyde 3-phosphate + Pyruvate (R05605, EC 4.1.2.14). Catalysed by 2-dehydro-3-deoxyphosphogluconate aldolase / (4S)-4-hydroxy-2-oxoglutarate aldolase: eda (DS731_01835), DS731_09575.

[Further reactions]
- UDP-glucose <=> UDP-glucuronate. UDP-glucose + H2O + 2 NAD+ <=> UDP-glucuronate + 2 NADH + 2 H+ (R00286, EC 1.1.1.22). Catalysed by UDPglucose 6-dehydrogenase: DS731_02740.
- D-Xylulose <=> D-Xylulose 5-phosphate. ATP + D-Xylulose <=> ADP + D-Xylulose 5-phosphate (R01639, EC 2.7.1.17). Catalysed by xylulokinase: xylB (DS731_19310).
- Pectin => Pectate. Pectin + n H2O <=> n Methanol + Pectate (R02362, EC 3.1.1.11). Catalysed by pectinesterase: DS731_01770, DS731_15675.
- D-Glucose 1-phosphate => UDP-glucose. UTP + D-Glucose 1-phosphate <=> Diphosphate + UDP-glucose (R00289, EC 2.7.7.9). Catalysed by UTP--glucose-1-phosphate uridylyltransferase: galU (DS731_06005).
- D-Galacturonate <=> D-Tagaturonate (R01983, EC 5.3.1.12). Catalysed by glucuronate isomerase: uxaC.
- D-Altronate => 2-Dehydro-3-deoxy-D-gluconate. D-Altronate <=> 2-Dehydro-3-deoxy-D-gluconate + H2O (R01540, EC 4.2.1.7). Catalysed by altronate hydrolase: DS731_01850.
- L-Xylulose <=> L-Lyxose (R01906, EC 5.3.1.-). Catalysed by L-rhamnose isomerase / sugar isomerase: DS731_00695.
- D-Xylose => D-Xylonolactone. D-Xylose + NAD+ <=> D-Xylonolactone + NADH + H+ (R01429, EC 1.1.1.175). Catalysed by D-xylose 1-dehydrogenase: DS731_20360.
- D-Xylonolactone <=> D-Xylonate. D-Xylonolactone + H2O <=> D-Xylonate (R02427, EC 3.1.1.110). Catalysed by xylono-1,5-lactonase: DS731_20350.
- D-Xylose <=> D-Xylulose (R01432, EC 5.3.1.5). Catalysed by xylose isomerase: xylA (DS731_19315).
- Pectate => 4-(4-Deoxy-alpha-D-gluc-4-enuronosyl)-D-galacturonate. Pectate <=> 4-(4-Deoxy-alpha-D-gluc-4-enuronosyl)-D-galacturonate + Pectate (R02361, EC 4.2.2.2). Catalysed by pectate lyase: DS731_21085.
- 4-(4-Deoxy-alpha-D-gluc-4-enuronosyl)-D-galacturonate => 5-Dehydro-4-deoxy-D-glucuronate. 4-(4-Deoxy-alpha-D-gluc-4-enuronosyl)-D-galacturonate <=> 2 5-Dehydro-4-deoxy-D-glucuronate (R04382, EC 4.2.2.6). Catalysed by oligogalacturonide lyase: DS731_18960.
- 5-Dehydro-4-deoxy-D-glucuronate <=> (4S)-4,6-Dihydroxy-2,5-dioxohexanoate (R04383, EC 5.3.1.17). Catalysed by 4-deoxy-L-threo-5-hexosulose-uronate ketol-isomerase: kduI (DS731_01875).
- Digalacturonate => 4-Deoxy-L-threo-hex-4-enopyranuronate. Digalacturonate <=> 4-Deoxy-L-threo-hex-4-enopyranuronate + D-Galacturonate (R13198, EC 4.2.2.6). Catalysed by oligogalacturonide lyase: DS731_18960.
- 2-Dehydro-3-deoxy-D-gluconate <=> (4S)-4,6-Dihydroxy-2,5-dioxohexanoate. 2-Dehydro-3-deoxy-D-gluconate + NAD+ <=> (4S)-4,6-Dihydroxy-2,5-dioxohexanoate + NADH + H+ (R01542, EC 1.1.1.127). Catalysed by 2-dehydro-3-deoxy-D-gluconate 5-dehydrogenase: DS731_01880, DS731_18965.
- D-Ribulose 5-phosphate <=> D-Xylulose 5-phosphate (R01529, EC 5.1.3.1). Catalysed by ribulose-phosphate 3-epimerase: DS731_18845.
- D-Ribulose <=> D-Ribulose 5-phosphate. ATP + D-Ribulose <=> ADP + D-Ribulose 5-phosphate (R01526, EC 2.7.1.16). Catalysed by L-ribulokinase: DS731_20475.
- L-Arabinose <=> L-Ribulose (R01761, EC 5.3.1.4). Catalysed by L-arabinose isomerase: araA (DS731_20465).
- L-Ribulose <=> L-Ribulose 5-phosphate. ATP + L-Ribulose <=> ADP + L-Ribulose 5-phosphate (R02439, EC 2.7.1.16). Catalysed by L-ribulokinase: DS731_20475.
- L-Ribulose 5-phosphate <=> D-Xylulose 5-phosphate (R05850, EC 5.1.3.4). Catalysed by L-ribulose-5-phosphate 4-epimerase: DS731_20470.

[Modules complete in this genome]
- Glucuronate degradation, glucuronate => pyruvate + glyceraldehyde-3P (M00061)
